One subsystem of GCA_000828055.2 (dienerlab/2026_strain_course), a genome-scale metabolic model of an organism or community that the file does not name: 15 reactions and 19 genes.

- H2O + 4-Carboxymethylenebut-2-en-4-olide => H+ + Maleylacetate in the cytosol. 4-Carboxymethylenebut-2-en-4-olide lactonohydrolase (EC 3.1.1.45), encoded by CP010523_2_4898.
- H+ + NADH + Maleylacetate => NAD + 3-Oxoadipate in the cytosol. 3-oxoadipate:NAD+ oxidoreductase (EC 1.3.1.32), encoded by CP010523_2_1108 or CP010523_2_1277 or CP010523_2_2298 or CP010523_2_2304 or CP010523_2_2598 or CP010523_2_2751 or CP010523_2_2757 or CP010523_2_2806 or CP010523_2_3358 or CP010523_2_3364 or CP010523_2_3783 or CP010523_2_3837 or CP010523_2_4123 or CP010523_2_4450 or CP010523_2_4470 or CP010523_2_4575.
- H+ + NADPH + Maleylacetate => NADP + 3-Oxoadipate in the cytosol. 3-oxoadipate:NADP+ oxidoreductase (EC 1.3.1.32), encoded by CP010523_2_1108 or CP010523_2_1277 or CP010523_2_2298 or CP010523_2_2304 or CP010523_2_2598 or CP010523_2_2751 or CP010523_2_2757 or CP010523_2_2806 or CP010523_2_3358 or CP010523_2_3364 or CP010523_2_3783 or CP010523_2_3837 or CP010523_2_4123 or CP010523_2_4450 or CP010523_2_4470 or CP010523_2_4575.
- H2O + 5-Fluoromuconolactone <=> 2 H+ + Maleylacetate + F- in the cytosol. 5-fluoromuconolactone lactonohydrolase (EC 3.1.1.45), encoded by CP010523_2_4898.
- H2O + 4-Fluoromuconolactone <=> 2 H+ + Maleylacetate + F- in the cytosol. 4-fluoromuconolactone lactonohydrolase (EC 3.1.1.45), encoded by CP010523_2_4898.
- H2O + Protoanemonin => H+ + cis-Acetylacrylate in the cytosol. Protoanemonin lactonohydrolase (EC 3.1.1.45), encoded by CP010523_2_4898.
- H2O + cis-2-Chlorodienelactone => H+ + 2-Chloromaleylacetate in the cytosol. rxn03801 (EC 3.1.1.45), encoded by CP010523_2_4898.
- O2 + 3,4,6-Trichlorocatechol => 2 H+ + 2,3,5-Trichloro-cis,cis-muconate in the cytosol. catechol:oxygen 1,2-oxidoreductase (EC 1.13.11.1), encoded by CP010523_2_2348.
- 2,3,5-Trichloro-cis,cis-muconate <=> Cl- + 2,5-Dichloro-carboxymethylenebut-2-en-4-olide in the cytosol. 2-chloro-2,5-dihydro-5-oxofuran-2-acetate lyase (EC 5.5.1.7), encoded by CP010523_2_2346.
- H2O + 2,5-Dichloro-carboxymethylenebut-2-en-4-olide => H+ + 2,5-Dichloro-4-oxohex-2-enedioate in the cytosol. 4-carboxymethylenebut-2-en-4-olide lactonohydrolase (EC 3.1.1.45), encoded by CP010523_2_4898.
- H2O + trans-4-Carboxymethylenebut-2-en-4-olide => H+ + Maleylacetate in the cytosol. 4-carboxymethylenebut-2-en-4-olide lactonohydrolase (EC 3.1.1.45), encoded by CP010523_2_4898.
- H2O + 2,3,5-Trichlorodienelactone => H+ + 2,3,5-Trichloromaleylacetate in the cytosol. 2,3,5-trichlorodienelactone lactonohydrolase (EC 3.1.1.45), encoded by CP010523_2_4898.
- H2O + 3-Chloro-2-methyldienelactone => H+ + 3-Chloro-2-methylmaleylacetate in the cytosol. dienelactone hydrolase (EC 3.1.1.45), encoded by CP010523_2_4898.
- H2O + 2-Chloro-5-methyl-cis-dienelactone => H+ + 2-Chloro-5-methylmaleylacetate in the cytosol. dienelactone hydrolase (EC 3.1.1.45), encoded by CP010523_2_4898.
- H+ + NADH + 5-Methylmaleylacetate => NAD + 2-Methyl-3-oxoadipate in the cytosol. maleylacetate reductase (EC 1.3.1.32), encoded by CP010523_2_1108 or CP010523_2_1277 or CP010523_2_2298 or CP010523_2_2304 or CP010523_2_2598 or CP010523_2_2751 or CP010523_2_2757 or CP010523_2_2806 or CP010523_2_3358 or CP010523_2_3364 or CP010523_2_3783 or CP010523_2_3837 or CP010523_2_4123 or CP010523_2_4450 or CP010523_2_4470 or CP010523_2_4575.

Subsystem: 3,4,6-trichlorocatechol degradation